One subsystem of E. coli pgi16h (JBEI/jqmm), a genome-scale metabolic model of Escherichia coli str. K-12 substr. MG1655: 9 reactions and 9 genes.

1. AHC
   S Adenosyl L homocysteine + H2O ⇌ Adenosine + L Homocysteine  (cytosol)

2. Methionine synthase, EC 2.1.1.13
   5 Methyltetrahydrofolate + L Homocysteine → L Methionine + 5 6 7 8 Tetrahydrofolate  (cytosol)
   Genes: metH or metE

3. Methionine adenosyltransferase, EC 2.5.1.6
   ATP + H2O + L Methionine → S Adenosyl L methionine + Phosphate + Diphosphate  (cytosol)
   Genes: metK

4. S-adenosylhomocysteine nucleosidase, EC 3.2.2.9
   S Adenosyl L homocysteine + H2O → Adenine + S Ribosyl L homocysteine  (cytosol)
   Genes: mtn

5. S-ribosylhomocysteine cleavage enzyme, EC 4.4.1.21
   S Ribosyl L homocysteine → 4 5 dihydroxy 2 3 pentanedione + L Homocysteine  (cytosol)
   Genes: luxS

6. 4,5-dihydroxy-2,3-pentanedione cyclization (spontaneous)
   4 5 dihydroxy 2 3 pentanedione → H2O + 4 hydroxy 5 methyl 3 2H furanone  (cytosol)

7. Homoserine O-succinyltransferase, EC 2.3.1.46
   L Homoserine + Succinyl CoA → CoA + O Succinyl L homoserine  (cytosol)
   Genes: metA

8. O-succinylhomoserine lyase (L-cysteine), EC 2.5.1.48
   L Cysteine + O Succinyl L homoserine → L Cystathionine + H + Succinate  (cytosol)
   Genes: metB

9. Cystathionine b-lyase, EC 4.4.1.8
   L Cystathionine + H2O → L Homocysteine + Ammonium + Pyruvate  (cytosol)
   Genes: metC or malY

Subsystem: Methionine Metabolism